One subsystem of CS_bin_14_pep (JianfengLiu1/Biohydrogen_GEMs_iMeta), a genome-scale metabolic model of an organism or community that the file does not name: 6 reactions and 4 genes.
The model file names no subsystems; reactions are grouped by the subsystem or pathway that their identifiers have in BiGG, VMH, KEGG or MetaCyc, so a group may be only a fragment of its pathway.

1. Imidazoleglycerol phosphate dehydratase, EC 4.2.1.19
   D-erythro-1-(Imidazol-4-yl)glycerol 3-phosphate → H2O + 3-(Imidazol-4-yl)-2-oxopropyl phosphate  (cytosol)
   Genes: CS_bin_14_GM000647

2. Histidinol phosphate transaminase, EC 2.6.1.9
   L-Glutamate + 3-(Imidazol-4-yl)-2-oxopropyl phosphate ⇌ 2-Oxoglutarate + L-Histidinol phosphate  (cytosol)
   Genes: CS_bin_14_GM000286

3. L methionine R oxide reductase  trdrd
   L methionine R oxide + Reduced thioredoxin → H2O + L-Methionine + Oxidized thioredoxin  (cytosol)

4. L methionine S oxide reductase  trdrd, EC 1.8.4.13, 1.8.4.14
   L Methionine S oxide + Reduced thioredoxin → H2O + L-Methionine + Oxidized thioredoxin  (cytosol)

5. Phosphoribosyl AMP cyclohydrolase, EC 3.5.4.19
   H2O + 1-(5-Phosphoribosyl)-AMP → 1-(5-Phosphoribosyl)-5-[(5-phosphoribosylamino)methylideneamino]imidazole-4-carboxamide  (cytosol)
   Genes: CS_bin_14_GM000650

6. 2 keto 4 methylthiobutyrate transamination
   2-keto-4-methylthiobutyrate + L-Aspartate → L-Methionine + Oxaloacetate  (cytosol)
   Genes: CS_bin_14_GM000512

Subsystem: Amino acids and related molecules